Nucleotide interconversion in Parabacteroides sp. D13
Subsystem of Parabacteroides sp. D13 (cgj-tang/MAMBO_MCMC_run), a genome-scale metabolic model of Parabacteroides sp. D13. It holds 15 reactions and 9 genes.
The model file names no subsystems; reactions are grouped by the subsystem or pathway that their identifiers have in BiGG, VMH, KEGG or MetaCyc, so a group may be only a fragment of its pathway.

1. 2,3-Cyclic UMP 3-nucleotidohydrolase, EC 3.1.4.16
   2',3'-cyclic UMP(1-) + H2O → 3'-UMP(2-) + H+  (cytosol)
   Genes: 0000000.0.peg.2183 or 0000000.0.peg.3409

2. 2,3-Cyclic CMP 3-nucleotidohydrolase, EC 3.1.4.16
   2,3-Cyclic CMP + H2O → 3-cmp + H+  (cytosol)
   Genes: 0000000.0.peg.2183 or 0000000.0.peg.3409

3. 2,3-Cyclic AMP 3-nucleotidohydrolase, EC 3.1.4.16
   2,3-Cyclic AMP + H2O → 3'-AMP(2-) + H+  (cytosol)
   Genes: 0000000.0.peg.2183 or 0000000.0.peg.3409

4. 2,3-Cyclic GMP 3-nucleotidohydrolase, EC 3.1.4.16
   2,3-Cyclic GMP + H2O → 3-GMP + H+  (cytosol)
   Genes: 0000000.0.peg.2183 or 0000000.0.peg.3409

5. adenylate kinase (dTTP)
   AMP + dTTP ⇌ ADP + dTDP  (cytosol)
   Genes: 563193.3.peg.3277

6. adenylate kinase (dUTP)
   AMP + dUTP ⇌ ADP + dUDP  (cytosol)
   Genes: 563193.3.peg.3277

7. ATP:dUMP phosphotransferase, EC 3.2.1.18
   ATP + dUMP ⇌ ADP + dUDP  (cytosol)
   Genes: 0000000.0.peg.188

8. adenylate kinase (CTP)
   AMP + CTP ⇌ ADP + CDP  (cytosol)
   Genes: 563193.3.peg.3277

9. adenylate kinase (dATP)
   AMP + dATP ⇌ ADP + dADP  (cytosol)
   Genes: 563193.3.peg.3277

10. ATP:AMP phosphotransferase Purine metabolism EC:2.7.4.11
   ATP + dAMP(2-) ⇌ ADP + dADP  (cytosol)
   Genes: 0000000.0.peg.3277

11. adenylate kinase (dCTP)
   AMP + dCTP ⇌ ADP + dCDP  (cytosol)
   Genes: 563193.3.peg.3277

12. adenylate kinase (dGTP)
   AMP + dGTP ⇌ ADP + dGDP  (cytosol)
   Genes: 563193.3.peg.3277

13. ITPcytidine 5-phosphotransferase, EC 2.7.4.14
   Cytidine + ITP(3-) → CMP + H+ + IDP(3-)  (cytosol)
   Genes: 0000000.0.peg.1278 or 0000000.0.peg.596

14. UTPcytidine 5-phosphotransferase, EC 2.7.1.48
   Cytidine + UTP → CMP + H+ + UDP  (cytosol)
   Genes: 0000000.0.peg.1055 or 0000000.0.peg.1527

15. Uridine triphosphate:AMP phosphotransferase, EC 2.7.4.10
   AMP + UTP ⇌ ADP + UDP  (cytosol)
   Genes: 563193.3.peg.3277